A KEGG organism pathway
Organism: Chlorobium phaeobacteroides DSM 266 (Prokaryotes > Bacteria > Chlorobiota > Chlorobium)
Genes are placed on KEGG's reference pathway by orthology. The organism may not use every step.

Reaction sequence 1:
1. D-Glucose 1-phosphate => dTDP-glucose. dTTP + D-Glucose 1-phosphate <=> Diphosphate + dTDP-glucose (R02328, EC 2.7.7.24). Catalysed by glucose-1-phosphate thymidylyltransferase: Cpha266_0923, Cpha266_1998.
2. dTDP-glucose => dTDP-4-oxo-6-deoxy-D-glucose. dTDP-glucose <=> dTDP-4-oxo-6-deoxy-D-glucose + H2O (R06513, EC 4.2.1.46). Catalysed by dTDP-glucose 4,6-dehydratase: Cpha266_1995.
3. dTDP-4-oxo-6-deoxy-D-glucose <=> dTDP-4-dehydro-beta-L-rhamnose (R06514, EC 5.1.3.13). Catalysed by dTDP-4-dehydrorhamnose 3,5-epimerase: Cpha266_1997.
4. dTDP-4-dehydro-beta-L-rhamnose => dTDP-L-rhamnose. dTDP-L-rhamnose + NADP+ <=> dTDP-4-dehydro-beta-L-rhamnose + NADPH + H+ (R02777, EC 1.1.1.133). Catalysed by dTDP-4-dehydrorhamnose reductase: Cpha266_1996.

Further reactions:
  1D-myo-Inositol 3-phosphate => myo-Inositol. 1D-myo-Inositol 3-phosphate + H2O <=> myo-Inositol + Orthophosphate (R01187, EC 3.1.3.25). Catalysed by myo-inositol-1(or 4)-monophosphatase: Cpha266_0543.
  D-Glucose => D-Glucose 6-phosphate. ATP + D-Glucose <=> ADP + D-Glucose 6-phosphate (R00299, EC 2.7.1.2). Catalysed by glucokinase: Cpha266_2372.

Compounds on the reference map, across all species:
D-Glucose; D-Glucose 6-phosphate; D-Glucose 1-phosphate; myo-Inositol; Streptomycin; dTDP-4-dehydro-beta-L-rhamnose; 2,4,6/3,5-Pentahydroxycyclohexanone; dTDP-glucose; Streptidine 6-phosphate; Streptomycin 6-phosphate; 1-Amino-1-deoxy-scyllo-inositol; Dihydrostreptomycin 6-phosphate; 1-Amino-1-deoxy-scyllo-inositol 4-phosphate; 1-Guanidino-1-deoxy-scyllo-inositol 4-phosphate; 1D-1-Guanidino-3-amino-1,3-dideoxy-scyllo-inositol; dTDP-L-rhamnose; dTDP-L-dihydrostreptose; 1D-myo-Inositol 3-phosphate; 1-Guanidino-1-deoxy-scyllo-inositol; 1D-1-Guanidino-1-deoxy-3-dehydro-scyllo-inositol; O-(1->4)-alpha-L-Dihydrostreptosyl-streptidine 6-phosphate; NDP-N-methyl-L-glucosamine; N1-Amidinostreptamine 6-phosphate; dTDP-4-oxo-6-deoxy-D-glucose

Name of this pathway: Streptomycin biosynthesis - Chlorobium phaeobacteroides DSM 266
KEGG pathway cph00521
Class: Metabolism > Biosynthesis of other secondary metabolites

Streptomycin is an aminocyclitol-aminoglycoside antibiotic produced by Streptomyces griseus. Streptomycin consists of aminocyclitol (streptidine), 6-deoxyhexose (streptose), and N-methyl-L-glucosamine moieties, which are formed by independent biosynthetic pathways. All of the moieties are derived from D-glucose. The streptidine moiety is synthesized via myo-inositol, which is then oxidized at C-1 and transaminated to give scyllo-inosamine. After phosphorylation, the compound is transamidinated by arginine. The same procedure is repeated at the C-3 position. The streptose moiety is made from D-glucose via a dTDP-glucose pathway. The exact biosynthetic route for the N-methyl-L-glucosamine moiety is unknown, though the biosynthetic gene cluster have been proposed.

Modules complete in this genome:
  dTDP-L-Rha biosynthesis, Glc-1P => dTDP-L-Rha (M00793)

Related pathways:
  Polyketide sugar unit biosynthesis
